One subsystem of AGORA2 Escherichia coli O145 H28 str 4865 96, a genome-scale metabolic model of Escherichia coli O145 H28 str 4865 96, version 2.01: 126 reactions and 10 genes.

- 2-methylpropionyl-ACP,isobutyryl-ACP + H+ + Malonyl-[acyl-carrier protein] -> 4-methyl-3-oxo-pentanoyl-ACP + acyl carrier protein + CO2 in the cytosol. 2-methylpropionyl-ACPmalonyl-[acyl-carrier-protein] C-acyltransferase (decarboxylating) (EC 2.3.1.41), encoded by DC23_RS04305 and DC23_RS04285.
- 4-methyl-3-oxo-pentanoyl-ACP + H+ + NADPH <-> 4-methyl-3-hydroxy-pentanoyl-ACP + NADP+ in the cytosol. 4-methyl-3-oxo-pentanoyl-ACPNADP+ oxidoreductase (EC 1.1.1.100), encoded by DC23_RS04295 or DC23_RS05980.
- 3-methylbutanoyl-ACP,isovaleryl-ACP + H+ + Malonyl-[acyl-carrier protein] -> 5-methyl-3-oxo-hexanoyl-ACP + acyl carrier protein + CO2 in the cytosol. 3-methylbutanoyl-ACPmalonyl-[acyl-carrier-protein] C-acyltransferase (decarboxylating) (EC 2.3.1.41), encoded by DC23_RS04285 and DC23_RS04305.
- 5-methyl-3-oxo-hexanoyl-ACP + H+ + NADPH <-> 5-methyl-3-hydroxy-hexanoyl-ACP + NADP+ in the cytosol. 5-methyl-3-oxo-hexanoyl-ACPNADP+ oxidoreductase (EC 1.1.1.100), encoded by DC23_RS05980 or DC23_RS04295.
- 5-methyl-3-hydroxy-hexanoyl-ACP -> 5-methyl-trans-hex-2-enoyl-ACP + H2O in the cytosol. 5-methyl-3-hydroxy-hexanoyl-ACP hydro-lyase (EC 4.2.1.59), no gene assigned.
- 5-methyl-trans-hex-2-enoyl-ACP + H+ + NADH -> 5-methyl-hexanoyl-ACP + NAD+ in the cytosol. 5-methyl-trans-hex-2-enoyl-ACPNAD+ oxidoreductase (A-specific) (EC 1.3.1.9), encoded by DC23_RS02945.
- 5-methyl-hexanoyl-ACP + H+ + Malonyl-[acyl-carrier protein] -> 7-methyl-3-oxo-octanoyl-ACP + acyl carrier protein + CO2 in the cytosol. 5-methyl-hexanoyl-ACPmalonyl-[acyl-carrier-protein] C-acyltransferase (decarboxylating) (EC 2.3.1.41), encoded by DC23_RS04305 and DC23_RS04285.
- 7-methyl-3-oxo-octanoyl-ACP + H+ + NADPH <-> 7-methyl-3-hydroxy-octanoyl-ACP + NADP+ in the cytosol. 7-methyl-3-oxo-octanoyl-ACPNADP+ oxidoreductase (EC 1.1.1.100), encoded by DC23_RS04295 or DC23_RS05980.
- 7-methyl-3-hydroxy-octanoyl-ACP -> 7-methyl-trans-oct-2-enoyl-ACP + H2O in the cytosol. 7-methyl-3-hydroxy-octanoyl-ACP hydro-lyase (EC 4.2.1.59), no gene assigned.
- 7-methyl-trans-oct-2-enoyl-ACP + H+ + NADH -> 7-methyl-octanoyl-ACP + NAD+ in the cytosol. 7-methyl-trans-oct-2-enoyl-ACPNAD+ oxidoreductase (A-specific) (EC 1.3.1.9), encoded by DC23_RS02945.
- 7-methyl-octanoyl-ACP + H+ + Malonyl-[acyl-carrier protein] -> 9-methyl-3-oxo-decanoyl-ACP + acyl carrier protein + CO2 in the cytosol. 7-methyl-octanoyl-ACPmalonyl-[acyl-carrier-protein] C-acyltransferase (decarboxylating) (EC 2.3.1.41), encoded by DC23_RS04285 and DC23_RS04305.
- 9-methyl-3-oxo-decanoyl-ACP + H+ + NADPH <-> 9-methyl-3-hydroxy-decanoyl-ACP + NADP+ in the cytosol. 9-methyl-3-oxo-decanoyl-ACPNADP+ oxidoreductase (EC 1.1.1.100), encoded by DC23_RS05980 or DC23_RS04295.
- 9-methyl-3-hydroxy-decanoyl-ACP -> 9-methyl-trans-dec-2-enoyl-ACP + H2O in the cytosol. 9-methyl-3-hydroxy-decanoyl-ACP hydro-lyase (EC 4.2.1.59), no gene assigned.
- 9-methyl-trans-dec-2-enoyl-ACP + H+ + NADH -> 9-methyl-decanoyl-ACP + NAD+ in the cytosol. 9-methyl-trans-dec-2-enoyl-ACPNAD+ oxidoreductase (A-specific) (EC 1.3.1.9), encoded by DC23_RS02945.
- 9-methyl-decanoyl-ACP + H+ + Malonyl-[acyl-carrier protein] -> 11-methyl-3-oxo-dodecanoyl-ACP + acyl carrier protein + CO2 in the cytosol. 9-methyl-decanoyl-ACPmalonyl-[acyl-carrier-protein] C-acyltransferase (decarboxylating) (EC 2.3.1.41), encoded by DC23_RS04305 and DC23_RS04285.
- 11-methyl-3-oxo-dodecanoyl-ACP + H+ + NADPH <-> 11-methyl-3-hydroxy-dodecanoyl-ACP + NADP+ in the cytosol. 11-methyl-3-oxo-dodecanoyl-ACPNADP+ oxidoreductase (EC 1.1.1.100), encoded by DC23_RS04295 or DC23_RS05980.
- 11-methyl-3-hydroxy-dodecanoyl-ACP -> 11-methyl-trans-dodec-2-enoyl-ACP + H2O in the cytosol. 11-methyl-3-hydroxy-dodecanoyl-ACP hydro-lyase (EC 4.2.1.59), no gene assigned.
- 11-methyl-trans-dodec-2-enoyl-ACP + H+ + NADH -> 11-methyl-dodecanoyl-ACP + NAD+ in the cytosol. 11-methyl-trans-dodec-2-enoyl-ACPNAD+ oxidoreductase (A-specific) (EC 1.3.1.9), encoded by DC23_RS02945.
- 11-methyl-dodecanoyl-ACP + H+ + Malonyl-[acyl-carrier protein] -> 13-methyl-3-oxo-tetra-decanoyl-ACP + acyl carrier protein + CO2 in the cytosol. 11-methyl-dodecanoyl-ACPmalonyl-[acyl-carrier-protein] C-acyltransferase (decarboxylating) (EC 2.3.1.41), encoded by DC23_RS04305 and DC23_RS04285.
- 13-methyl-3-oxo-tetra-decanoyl-ACP + H+ + NADPH <-> 13-methyl-3-hydroxy-tetra-decanoyl-ACP + NADP+ in the cytosol. 13-methyl-3-oxo-tetra-decanoyl-ACPNADP+ oxidoreductase (EC 1.1.1.100), encoded by DC23_RS04295 or DC23_RS05980.
- 13-methyl-3-hydroxy-tetra-decanoyl-ACP -> 13-methyl-trans-tetra-dec-2-enoyl-ACP + H2O in the cytosol. 13-methyl-3-hydroxy-tetra-decanoyl-ACP hydro-lyase (EC 4.2.1.59), no gene assigned.
- 13-methyl-trans-tetra-dec-2-enoyl-ACP + H+ + NADH -> 13-methyl-tetra-decanoyl-ACP + NAD+ in the cytosol. 13-methyl-trans-tetra-dec-2-enoyl-ACPNAD+ oxidoreductase (A-specific) (EC 1.3.1.9), encoded by DC23_RS02945.
- 13-methyl-tetra-decanoyl-ACP + H+ + Malonyl-[acyl-carrier protein] -> 15-methyl-3-oxo-hexa-decanoyl-ACP + acyl carrier protein + CO2 in the cytosol. 13-methyl-tetra-decanoyl-ACPmalonyl-[acyl-carrier-protein] C-acyltransferase (decarboxylating) (EC 2.3.1.41), encoded by DC23_RS04285 and DC23_RS04305.
- 15-methyl-3-oxo-hexa-decanoyl-ACP + H+ + NADPH <-> 15-methyl-3-hydroxy-hexa-decanoyl-ACP + NADP+ in the cytosol. 15-methyl-3-oxo-hexa-decanoyl-ACPNADP+ oxidoreductase (EC 1.1.1.100), encoded by DC23_RS05980 or DC23_RS04295.
- 15-methyl-3-hydroxy-hexa-decanoyl-ACP -> 15-methyl-trans-hexa-dec-2-enoyl-ACP + H2O in the cytosol. 15-methyl-3-hydroxy-hexa-decanoyl-ACP hydro-lyase (EC 4.2.1.59), no gene assigned.
- 15-methyl-trans-hexa-dec-2-enoyl-ACP + H+ + NADH -> 15-methyl-hexa-decanoyl-ACP + NAD+ in the cytosol. 15-methyl-trans-hexa-dec-2-enoyl-ACPNAD+ oxidoreductase (A-specific) (EC 1.3.1.9), encoded by DC23_RS02945.
- 2-methylbutanoyl-ACP,2-methylbutyryl-ACP + H+ + Malonyl-[acyl-carrier protein] -> 4-methyl-3-oxo-hexanoyl-ACP + acyl carrier protein + CO2 in the cytosol. 4-methyl-3-oxo-hexanoyl-ACPmalonyl-[acyl-carrier-protein] C-acyltransferase (decarboxylating) (EC 2.3.1.41), encoded by DC23_RS04305 and DC23_RS04285.
- 4-methyl-3-oxo-hexanoyl-ACP + H+ + NADPH <-> 4-methyl-3-hydroxy-hexanoyl-ACP + NADP+ in the cytosol. 4-methyl-3-oxo-hexanoyl-ACPNADP+ oxidoreductase (EC 1.1.1.100), encoded by DC23_RS05980 or DC23_RS04295.
- 4-methyl-3-hydroxy-hexanoyl-ACP -> 4-methyl-trans-hex-2-enoyl-ACP + H2O in the cytosol. 4-methyl-3-hydroxy-hexanoyl-ACP hydro-lyase (EC 4.2.1.59), no gene assigned.
- 4-methyl-trans-hex-2-enoyl-ACP + H+ + NADH -> 4-methyl-hexanoyl-ACP + NAD+ in the cytosol. 4-methyl-trans-hex-2-enoyl-ACPNAD+ oxidoreductase (A-specific) (EC 1.3.1.9), encoded by DC23_RS02945.
- 4-methyl-hexanoyl-ACP + H+ + Malonyl-[acyl-carrier protein] -> 6-methyl-3-oxo-octanoyl-ACP + acyl carrier protein + CO2 in the cytosol. 4-methyl-hexanoyl-ACPmalonyl-[acyl-carrier-protein] C-acyltransferase (decarboxylating) (EC 2.3.1.41), encoded by DC23_RS04285 and DC23_RS04305.
- 6-methyl-3-oxo-octanoyl-ACP + H+ + NADPH <-> 6-methyl-3-hydroxy-octanoyl-ACP + NADP+ in the cytosol. 6-methyl-3-oxo-octanoyl-ACPNADP+ oxidoreductase (EC 1.1.1.100), encoded by DC23_RS04295 or DC23_RS05980.
- 6-methyl-3-hydroxy-octanoyl-ACP -> 6-methyl-trans-oct-2-enoyl-ACP + H2O in the cytosol. 6-methyl-3-hydroxy-octanoyl-ACP hydro-lyase (EC 4.2.1.59), no gene assigned.
- 6-methyl-trans-oct-2-enoyl-ACP + H+ + NADH -> 6-methyl-octanoyl-ACP + NAD+ in the cytosol. 6-methyl-trans-oct-2-enoyl-ACPNAD+ oxidoreductase (A-specific) (EC 1.3.1.9), encoded by DC23_RS02945.
- 6-methyl-octanoyl-ACP + H+ + Malonyl-[acyl-carrier protein] -> 8-methyl-3-oxo-decanoyl-ACP + acyl carrier protein + CO2 in the cytosol. 6-methyl-octanoyl-ACPmalonyl-[acyl-carrier-protein] C-acyltransferase (decarboxylating) (EC 2.3.1.41), encoded by DC23_RS04285 and DC23_RS04305.
- 8-methyl-3-oxo-decanoyl-ACP + H+ + NADPH <-> 8-methyl-3-hydroxy-decanoyl-ACP + NADP+ in the cytosol. 8-methyl-3-oxo-decanoyl-ACPNADP+ oxidoreductase (EC 1.1.1.100), encoded by DC23_RS04295 or DC23_RS05980.
- 8-methyl-3-hydroxy-decanoyl-ACP -> 8-methyl-trans-dec-2-enoyl-ACP + H2O in the cytosol. 8-methyl-3-hydroxy-decanoyl-ACP hydro-lyase (EC 4.2.1.59), no gene assigned.
- 8-methyl-trans-dec-2-enoyl-ACP + H+ + NADH -> 8-methyl-decanoyl-ACP + NAD+ in the cytosol. 8-methyl-trans-dec-2-enoyl-ACPNAD+ oxidoreductase (A-specific) (EC 1.3.1.9), encoded by DC23_RS02945.
- 8-methyl-decanoyl-ACP + H+ + Malonyl-[acyl-carrier protein] -> 10-methyl-3-oxo-dodecanoyl-ACP + acyl carrier protein + CO2 in the cytosol. 8-methyl-decanoyl-ACPmalonyl-[acyl-carrier-protein] C-acyltransferase (decarboxylating) (EC 2.3.1.41), encoded by DC23_RS04285 and DC23_RS04305.
- 10-methyl-3-oxo-dodecanoyl-ACP + H+ + NADPH <-> 10-methyl-3-hydroxy-dodecanoyl-ACP + NADP+ in the cytosol. 10-methyl-3-oxo-dodecanoyl-ACPNADP+ oxidoreductase (EC 1.1.1.100), encoded by DC23_RS05980 or DC23_RS04295.
- 10-methyl-3-hydroxy-dodecanoyl-ACP -> 10-methyl-trans-dodec-2-enoyl-ACP + H2O in the cytosol. 10-methyl-3-hydroxy-dodecanoyl-ACP hydro-lyase (EC 4.2.1.59), no gene assigned.
- 10-methyl-trans-dodec-2-enoyl-ACP + H+ + NADH -> 10-methyl-dodecanoyl-ACP + NAD+ in the cytosol. 10-methyl-trans-dodec-2-enoyl-ACPNAD+ oxidoreductase (A-specific) (EC 1.3.1.9), encoded by DC23_RS02945.
- 10-methyl-dodecanoyl-ACP + H+ + Malonyl-[acyl-carrier protein] -> 12-methyl-3-oxo-tetra-decanoyl-ACP + acyl carrier protein + CO2 in the cytosol. 10-methyl-dodecanoyl-ACPmalonyl-[acyl-carrier-protein] C-acyltransferase (decarboxylating) (EC 2.3.1.41), encoded by DC23_RS04305 and DC23_RS04285.
- 12-methyl-3-oxo-tetra-decanoyl-ACP + H+ + NADPH <-> 12-methyl-3-hydroxy-tetra-decanoyl-ACP + NADP+ in the cytosol. 12-methyl-3-oxo-tetra-decanoyl-ACPNADP+ oxidoreductase (EC 1.1.1.100), encoded by DC23_RS05980 or DC23_RS04295.
- 12-methyl-3-hydroxy-tetra-decanoyl-ACP -> 12-methyl-trans-tetra-dec-2-enoyl-ACP + H2O in the cytosol. 12-methyl-3-hydroxy-tetra-decanoyl-ACP hydro-lyase (EC 4.2.1.59), no gene assigned.
- 12-methyl-trans-tetra-dec-2-enoyl-ACP + H+ + NADH -> 12-methyl-tetra-decanoyl-ACP + NAD+ in the cytosol. 12-methyl-trans-tetra-dec-2-enoyl-ACPNAD+ oxidoreductase (A-specific) (EC 1.3.1.9), encoded by DC23_RS02945.
- 12-methyl-tetra-decanoyl-ACP + H+ + Malonyl-[acyl-carrier protein] -> 14-methyl-3-oxo-hexa-decanoyl-ACP + acyl carrier protein + CO2 in the cytosol. 12-methyl-tetra-decanoyl-ACPmalonyl-[acyl-carrier-protein] C-acyltransferase (decarboxylating) (EC 2.3.1.41), encoded by DC23_RS04305 and DC23_RS04285.
- 14-methyl-3-oxo-hexa-decanoyl-ACP + H+ + NADPH <-> 14-methyl-3-hydroxy-hexa-decanoyl-ACP + NADP+ in the cytosol. 14-methyl-3-oxo-hexa-decanoyl-ACPNADP+ oxidoreductase (EC 1.1.1.100), encoded by DC23_RS05980 or DC23_RS04295.
- 14-methyl-3-hydroxy-hexa-decanoyl-ACP -> 14-methyl-trans-hexa-dec-2-enoyl-ACP + H2O in the cytosol. 14-methyl-3-hydroxy-hexa-decanoyl-ACP hydro-lyase (EC 4.2.1.59), no gene assigned.
- 14-methyl-trans-hexa-dec-2-enoyl-ACP + H+ + NADH -> 14-methyl-hexa-decanoyl-ACP + NAD+ in the cytosol. 14-methyl-trans-hexa-dec-2-enoyl-ACPNAD+ oxidoreductase (A-specific) (EC 1.3.1.9), encoded by DC23_RS02945.
- 10-methyl-trans-undec-2-enoyl-ACP + H+ + NADH -> 10-methyl-undecanoyl-ACP + NAD+ in the cytosol. 10-methyl-trans-undec-2-enoyl-ACPNAD+ oxidoreductase (A-specific) (EC 1.3.1.9), encoded by DC23_RS02945.
- 10-methyl-undecanoyl-ACP + H+ + Malonyl-[acyl-carrier protein] -> 12-methyl-3-oxo-tridecanoyl-ACP + acyl carrier protein + CO2 in the cytosol. 10-methyl-undecanoyl-ACPmalonyl-[acyl-carrier-protein] C-acyltransferase (decarboxylating) (EC 2.3.1.41), encoded by DC23_RS04285 and DC23_RS04305.
- 12-methyl-3-oxo-tridecanoyl-ACP + H+ + NADPH <-> 12-methyl-3-hydroxy-tridecanoyl-ACP + NADP+ in the cytosol. 12-methyl-3-oxo-tridecanoyl-ACPNADP+ oxidoreductase (EC 1.1.1.100), encoded by DC23_RS05980 or DC23_RS04295.
- 12-methyl-trans-tridec-2-enoyl-ACP + H+ + NADH -> 12-methyl-tridecanoyl-ACP + NAD+ in the cytosol. 12-methyl-trans-tridec-2-enoyl-ACPNAD+ oxidoreductase (A-specific) (EC 1.3.1.9), encoded by DC23_RS02945.
- 12-methyl-tridecanoyl-ACP + H+ + Malonyl-[acyl-carrier protein] -> 14-methyl-3-oxo-pentadecanoyl-ACP + acyl carrier protein + CO2 in the cytosol. 12-methyl-tridecanoyl-ACPmalonyl-[acyl-carrier-protein] C-acyltransferase (decarboxylating) (EC 2.3.1.41), encoded by DC23_RS04285 and DC23_RS04305.
- 14-methyl-3-oxo-pentadecanoyl-ACP + H+ + NADPH <-> 14-methyl-3-hydroxy-pentadecanoyl-ACP + NADP+ in the cytosol. 14-methyl-3-oxo-pentadecanoyl-ACPNADP+ oxidoreductase (EC 1.1.1.100), encoded by DC23_RS05980 or DC23_RS04295.
- 14-methyl-trans-pentadec-2-enoyl-ACP + H+ + NADH -> 14-methyl-pentadecanoyl-ACP + NAD+ in the cytosol. 14-methyl-trans-pentadec-2-enoyl-ACPNAD+ oxidoreductase (A-specific) (EC 1.3.1.9), encoded by DC23_RS02945.
- 4-methyl-trans-pent-2-enoyl-ACP + H+ + NADH -> 4-methyl-pentanoyl-ACP + NAD+ in the cytosol. 4-methyl-trans-pent-2-enoyl-ACPNAD+ oxidoreductase (A-specific) (EC 1.3.1.9), encoded by DC23_RS02945.
- 4-methyl-pentanoyl-ACP + H+ + Malonyl-[acyl-carrier protein] -> 6-methyl-3-oxo-heptanoyl-ACP + acyl carrier protein + CO2 in the cytosol. 4-methyl-pentanoyl-ACPmalonyl-[acyl-carrier-protein] C-acyltransferase (decarboxylating) (EC 2.3.1.41), encoded by DC23_RS04285 and DC23_RS04305.
- 6-methyl-3-oxo-heptanoyl-ACP + H+ + NADPH <-> 6-methyl-3-hydroxy-heptanoyl-ACP + NADP+ in the cytosol. 6-methyl-3-oxo-heptanoyl-ACPNADP+ oxidoreductase (EC 1.1.1.100), encoded by DC23_RS05980 or DC23_RS04295.
- 6-methyl-trans-hept-2-enoyl-ACP + H+ + NADH -> 6-methyl-heptanoyl-ACP + NAD+ in the cytosol. 6-methyl-trans-hept-2-enoyl-ACPNAD+ oxidoreductase (A-specific) (EC 1.3.1.9), encoded by DC23_RS02945.
- 6-methyl-heptanoyl-ACP + H+ + Malonyl-[acyl-carrier protein] -> 8-methyl-3-oxo-nonanoyl-ACP + acyl carrier protein + CO2 in the cytosol. 6-methyl-heptanoyl-ACPmalonyl-[acyl-carrier-protein] C-acyltransferase (decarboxylating) (EC 2.3.1.41), encoded by DC23_RS04285 and DC23_RS04305.
- 8-methyl-3-oxo-nonanoyl-ACP + H+ + NADPH <-> 8-methyl-3-hydroxy-nonanoyl-ACP + NADP+ in the cytosol. 8-methyl-3-oxo-nonanoyl-ACPNADP+ oxidoreductase (EC 1.1.1.100), encoded by DC23_RS05980 or DC23_RS04295.
- 8-methyl-trans-non-2-enoyl-ACP + H+ + NADH -> 8-methyl-nonanoyl-ACP + NAD+ in the cytosol. 8-methyl-trans-non-2-enoyl-ACPNAD+ oxidoreductase (A-specific) (EC 1.3.1.9), encoded by DC23_RS02945.
- 8-methyl-nonanoyl-ACP + H+ + Malonyl-[acyl-carrier protein] -> 10-methyl-3-oxo-undecanoyl-ACP + acyl carrier protein + CO2 in the cytosol. 8-methyl-nonanoyl-ACPmalonyl-[acyl-carrier-protein] C-acyltransferase (decarboxylating) (EC 2.3.1.41), encoded by DC23_RS04285 and DC23_RS04305.
- 10-methyl-3-oxo-undecanoyl-ACP + H+ + NADPH <-> 10-methyl-3-hydroxy-undecanoyl-ACP + NADP+ in the cytosol. 10-methyl-3-oxo-undecanoyl-ACPNADP+ oxidoreductase (EC 1.1.1.100), encoded by DC23_RS05980 or DC23_RS04295.
- 2-Methylprop-2-enoyl-CoA + H2O -> (S)-3-Hydroxyisobutyryl-CoA in the cytosol. 3-hydroxyacyl-CoA dehydratase (3-hydroxyisobutyryl-CoA) (EC 4.2.1.17), encoded by DC23_RS16980 or DC23_RS01390.
- 2-methylcrotonoyl-CoA(4-) + H2O <-> (2S,3S)-3-hydroxy-2-methylbutanoyl-CoA(4-) in the cytosol. 2-Methylprop-2-enoyl-CoA (2-Methylbut-2-enoyl-CoA) (EC 4.2.1.17), encoded by DC23_RS01390 or DC23_RS16980.
- (2S,3S)-3-hydroxy-2-methylbutanoyl-CoA(4-) + NAD+ <-> 2-methylacetoacetyl-CoA(4-) + H+ + NADH in the cytosol. 3-hydroxyacyl-CoA dehydrogenase (2-Methylacetoacetyl-CoA) (EC 1.1.1.35), encoded by (DC23_RS01390 or DC23_RS20985 or DC23_RS16980) and unknown gene.
- ATP + CoA + tetradecanoate (n-C14:0) -> AMP + Diphosphate + Tetradecanoyl-CoA (n-C14:0CoA) in the cytosol. Fatty-Acid- Coenzyme A Ligase (Tetradecanoate) (EC 6.2.1.3), encoded by DC23_RS23110.
- ATP + CoA + Hexadecanoate (n-C16:0) -> AMP + Palmitoyl-CoA (n-C16:0CoA) + Diphosphate in the cytosol. C160 Fatty Acid Activation (EC 6.2.1.3), encoded by DC23_RS23110.
- ATP + CoA + Hexadecenoate (n-C16:1) <-> AMP + Hexadecenoyl-CoA (n-C16:1CoA) + Diphosphate in the cytosol. Fatty-Acid- Coenzyme A Ligase (Hexadecenoate), encoded by DC23_RS23110.
- ATP + CoA + octadecanoate (n-C18:0) -> AMP + Diphosphate + Stearoyl-CoA (n-C18:0CoA) in the cytosol. C180 Fatty Acid Activation (EC 6.2.1.3), encoded by DC23_RS23110.
- ATP + CoA + octadecenoate (n-C18:1) -> AMP + Octadecenoyl-CoA (n-C18:1CoA) + Diphosphate in the cytosol. C181 Fatty Acid Activation (EC 6.2.1.3), encoded by DC23_RS23110.
- ATP + CoA + Fatty acid (Anteiso-C15:0) <-> fa4coa,Anteiso-C15:0 CoA Anteisopentadecanoyl-CoA + AMP + Diphosphate in the cytosol. fatty-acid--CoA ligase (ANTEISO15) (EC 6.2.1.3), encoded by DC23_RS23110.
- ATP + CoA + Fatty acid (Anteiso-C17:0) <-> fa12coa,Anteiso-C17:0 CoA Anteisoheptadecanoyl-CoA + AMP + Diphosphate in the cytosol. fatty-acid--CoA ligase (ANTEISO17) (EC 6.2.1.3), encoded by DC23_RS23110.
- ATP + CoA + Fatty acid (Iso-C14:0) <-> AMP + fa1coa,Iso-C14:0 CoA Isotetradecanoyl-CoA + Diphosphate in the cytosol. fatty-acid--CoA ligase (ISO14) (EC 6.2.1.3), encoded by DC23_RS23110.
- ATP + CoA + Fatty acid (Iso-C15:0) <-> AMP + fa3coa,Iso-C15:0 CoA Isopentadecanoyl-CoA + Diphosphate in the cytosol. fatty-acid--CoA ligase (ISO15) (EC 6.2.1.3), encoded by DC23_RS23110.
- ATP + CoA + Fatty acid (iso-C16:0) <-> AMP + fa6coa,Iso-C16:0 CoA Isohexadecanoyl-CoA + Diphosphate in the cytosol. fatty-acid--CoA ligase (ISO16) (EC 6.2.1.3), encoded by DC23_RS23110.
- ATP + CoA + Fatty acid (Iso-C17:0) <-> AMP + fa11coa, Iso-C17:0 CoA Isoheptadecanoyl-CoA + Diphosphate in the cytosol. fatty-acid--CoA ligase (ISO17) (EC 6.2.1.3), encoded by DC23_RS23110.
- Acetoacetyl-CoA + H+ + NADH <-> (S)-3-hydroxybutanoyl-CoA(4-) + NAD+ in the cytosol. 3-hydroxyacyl-CoA dehydrogenase (acetoacetyl-CoA) (EC 1.1.1.35), encoded by (DC23_RS01390 or DC23_RS20985 or DC23_RS16980) and unknown gene.
- (S)-3-hydroxybutanoyl-CoA(4-) <-> crotonoyl-CoA(4-) + H2O in the cytosol. 3-hydroxyacyl-CoA dehydratase (3-hydroxybutanoyl-CoA) (EC 4.2.1.17), encoded by DC23_RS16980 or DC23_RS01390.
- 3-Oxohexanoyl-CoA + H+ + NADH <-> (S)-3-Hydroxyhexanoyl-CoA + NAD+ in the cytosol. 3-hydroxyacyl-CoA dehydrogenase (3-oxohexanoyl-CoA) (EC 1.1.1.35), encoded by (DC23_RS16980 or DC23_RS01390 or DC23_RS20985) and unknown gene.
- 3-Oxooctanoyl-CoA + H+ + NADH <-> (S)-3-Hydroxyoctanoyl-CoA + NAD+ in the cytosol. 3-hydroxyacyl-CoA dehydrogenase (3-oxooctanoyl-CoA) (EC 1.1.1.35), encoded by unknown gene and (DC23_RS01390 or DC23_RS20985 or DC23_RS16980).
- (S)-3-Hydroxyoctanoyl-CoA <-> H2O + trans-Oct-2-enoyl-CoA in the cytosol. 3-hydroxyacyl-CoA dehydratase (3-hydroxyoctanoyl-CoA) (EC 4.2.1.17), encoded by DC23_RS01390 or DC23_RS16980.
- 3-Oxodecanoyl-CoA + H+ + NADH <-> (S)-3-Hydroxydecanoyl-CoA + NAD+ in the cytosol. 3-hydroxyacyl-CoA dehydrogenase (3-oxodecanoyl-CoA) (EC 1.1.1.35), encoded by (DC23_RS01390 or DC23_RS20985 or DC23_RS16980) and unknown gene.
- (S)-3-Hydroxydecanoyl-CoA <-> trans-Dec-2-enoyl-CoA + H2O in the cytosol. 3-hydroxyacyl-CoA dehydratase (3-hydroxydecanoyl-CoA) (EC 4.2.1.17), encoded by DC23_RS01390 or DC23_RS16980.
- 3-Oxododecanoyl-CoA + H+ + NADH <-> (S)-3-Hydroxydodecanoyl-CoA + NAD+ in the cytosol. 3-hydroxyacyl-CoA dehydrogenase (3-oxododecanoyl-CoA) (EC 1.1.1.35), encoded by (DC23_RS16980 or DC23_RS01390 or DC23_RS20985) and unknown gene.
- (S)-3-Hydroxydodecanoyl-CoA <-> trans-Dodec-2-enoyl-CoA + H2O in the cytosol. 3-hydroxyacyl-CoA dehydratase (3-hydroxydodecanoyl-CoA) (EC 4.2.1.17), encoded by DC23_RS01390 or DC23_RS16980.
- 3-Oxotetradecanoyl-CoA + H+ + NADH <-> (S)-3-Hydroxytetradecanoyl-CoA + NAD+ in the cytosol. 3-hydroxyacyl-CoA dehydrogenase (3-oxotetradecanoyl-CoA) (EC 1.1.1.35), encoded by (DC23_RS16980 or DC23_RS20985 or DC23_RS01390) and unknown gene.
- (S)-3-Hydroxytetradecanoyl-CoA <-> H2O + trans-Tetradec-2-enoyl-CoA in the cytosol. 3-hydroxyacyl-CoA dehydratase (3-hydroxytetradecanoyl-CoA) (EC 4.2.1.17), encoded by DC23_RS16980 or DC23_RS01390.
- 3-oxopalmitoyl-CoA(4-) + H+ + NADH <-> (S)-3-Hydroxyhexadecanoyl-CoA + NAD+ in the cytosol. 3-hydroxyacyl-CoA dehydrogenase (3-oxohexadecanoyl-CoA) (EC 1.1.1.35), encoded by unknown gene and (DC23_RS16980 or DC23_RS20985 or DC23_RS01390).
- (S)-3-Hydroxyhexadecanoyl-CoA <-> H2O + trans-Hexadec-2-enoyl-CoA in the cytosol. 3-hydroxyacyl-CoA dehydratase (3-hydroxyhexadecanoyl-CoA) (EC 4.2.1.17), encoded by DC23_RS01390 or DC23_RS16980.
- (3S)-3-Hydroxyadipyl-CoA + NAD+ -> H+ + NADH + 3-Oxoadipyl-CoA in the cytosol. 3-hydroxyadipyl-CoA dehydrogenase (NADH) (EC 1.1.1.35), encoded by unknown gene and (DC23_RS16980 or DC23_RS20985 or DC23_RS01390).
- Acetyl-ACP + H+ + Malonyl-[acyl-carrier protein] -> acyl carrier protein + Acetoacetyl-ACP + CO2 in the cytosol. beta-ketoacyl-ACP synthase (EC 2.3.1.41), encoded by (DC23_RS04285 and DC23_RS04305) or DC23_RS17060.
- Acetoacetyl-ACP + H+ + NADPH <-> (3R)-3-Hydroxyacyl-[acyl-carrier protein] + NADP+ in the cytosol. 3-oxoacyl-[acyl-carrier-protein] reductase (n-C4:0) (EC 1.1.1.100), encoded by DC23_RS05980 or DC23_RS04295.
- (3R)-3-Hydroxyacyl-[acyl-carrier protein] -> But-2-enoyl-[acyl-carrier protein] + H2O in the cytosol. 3-hydroxyacyl-[acyl-carrier-protein] dehydratase (n-C4:0) (EC 4.2.1.59), no gene assigned.
- But-2-enoyl-[acyl-carrier protein] + H+ + NADH -> Butyryl-ACP (n-C4:0ACP) + NAD+ in the cytosol. enoyl-[acyl-carrier-protein] reductase (NADH) (n-C4:0) (EC 1.3.1.9), encoded by DC23_RS02945.
- Butyryl-ACP (n-C4:0ACP) + H+ + Malonyl-[acyl-carrier protein] -> 3-Oxohexanoyl-[acyl-carrier protein] + acyl carrier protein + CO2 in the cytosol. 3-oxoacyl-[acyl-carrier-protein] synthase (n-C6:0) (EC 2.3.1.41), encoded by (DC23_RS04305 and DC23_RS04285) or DC23_RS17060.
- 3-Oxohexanoyl-[acyl-carrier protein] + H+ + NADPH <-> (R)-3-Hydroxyhexanoyl-[acyl-carrier protein] + NADP+ in the cytosol. 3-oxoacyl-[acyl-carrier-protein] reductase (n-C6:0) (EC 1.1.1.100), encoded by DC23_RS05980 or DC23_RS04295.
- (R)-3-Hydroxyhexanoyl-[acyl-carrier protein] -> H2O + trans-Hex-2-enoyl-[acyl-carrier protein] in the cytosol. 3-hydroxyacyl-[acyl-carrier-protein] dehydratase (n-C6:0) (EC 4.2.1.59), no gene assigned.
- H+ + NADH + trans-Hex-2-enoyl-[acyl-carrier protein] -> Hexanoyl-ACP (n-C6:0ACP) + NAD+ in the cytosol. enoyl-[acyl-carrier-protein] reductase (NADH) (n-C6:0) (EC 1.3.1.9), encoded by DC23_RS02945.
- H+ + Hexanoyl-ACP (n-C6:0ACP) + Malonyl-[acyl-carrier protein] -> 3-Oxooctanoyl-[acyl-carrier protein] + acyl carrier protein + CO2 in the cytosol. 3-oxoacyl-[acyl-carrier-protein] synthase (n-C8:0) (EC 2.3.1.41), encoded by (DC23_RS04285 and DC23_RS04305) or DC23_RS17060.
- 3-Oxooctanoyl-[acyl-carrier protein] + H+ + NADPH <-> (R)-3-Hydroxyoctanoyl-[acyl-carrier protein] + NADP+ in the cytosol. 3-oxoacyl-[acyl-carrier-protein] reductase (n-C8:0) (EC 1.1.1.100), encoded by DC23_RS04295 or DC23_RS05980.
- (R)-3-Hydroxyoctanoyl-[acyl-carrier protein] -> H2O + trans-Oct-2-enoyl-[acyl-carrier protein] in the cytosol. 3-hydroxyacyl-[acyl-carrier-protein] dehydratase (n-C8:0) (EC 4.2.1.59), no gene assigned.
- H+ + NADH + trans-Oct-2-enoyl-[acyl-carrier protein] -> NAD+ + Octanoyl-ACP (n-C8:0ACP) in the cytosol. enoyl-[acyl-carrier-protein] reductase (NADH) (n-C8:0) (EC 1.3.1.9), encoded by DC23_RS02945.
- H+ + Malonyl-[acyl-carrier protein] + Octanoyl-ACP (n-C8:0ACP) -> 3-Oxodecanoyl-[acyl-carrier protein] + acyl carrier protein + CO2 in the cytosol. 3-oxoacyl-[acyl-carrier-protein] synthase (n-C10:0) (EC 2.3.1.41), encoded by (DC23_RS04305 and DC23_RS04285) or DC23_RS17060.
- 3-Oxodecanoyl-[acyl-carrier protein] + H+ + NADPH <-> (R)-3-Hydroxydecanoyl-[acyl-carrier protein] + NADP+ in the cytosol. 3-oxoacyl-[acyl-carrier-protein] reductase (n-C10:0) (EC 1.1.1.100), encoded by DC23_RS05980 or DC23_RS04295.
- (R)-3-Hydroxydecanoyl-[acyl-carrier protein] -> H2O + trans-Dec-2-enoyl-[acyl-carrier protein] in the cytosol. 3-hydroxyacyl-[acyl-carrier-protein] dehydratase (n-C10:0) (EC 4.2.1.59), no gene assigned.
- H+ + NADH + trans-Dec-2-enoyl-[acyl-carrier protein] -> Decanoyl-ACP (n-C10:0ACP) + NAD+ in the cytosol. enoyl-[acyl-carrier-protein] reductase (NADH) (n-C10:0) (EC 1.3.1.9), encoded by DC23_RS02945.
- Decanoyl-ACP (n-C10:0ACP) + H+ + Malonyl-[acyl-carrier protein] -> 3-Oxododecanoyl-[acyl-carrier protein] + acyl carrier protein + CO2 in the cytosol. 3-oxoacyl-[acyl-carrier-protein] synthase (n-C12:0) (EC 2.3.1.41), encoded by (DC23_RS04285 and DC23_RS04305) or DC23_RS17060.
- 3-Oxododecanoyl-[acyl-carrier protein] + H+ + NADPH <-> (R)-3-Hydroxydodecanoyl-[acyl-carrier protein] + NADP+ in the cytosol. 3-oxoacyl-[acyl-carrier-protein] reductase (n-C12:0) (EC 1.1.1.100), encoded by DC23_RS05980 or DC23_RS04295.
- (R)-3-Hydroxydodecanoyl-[acyl-carrier protein] -> H2O + trans-Dodec-2-enoyl-[acyl-carrier protein] in the cytosol. 3-hydroxyacyl-[acyl-carrier-protein] dehydratase (n-C12:0) (EC 4.2.1.59), no gene assigned.
- H+ + NADH + trans-Dodec-2-enoyl-[acyl-carrier protein] -> Dodecanoyl-ACP (n-C12:0ACP) + NAD+ in the cytosol. enoyl-[acyl-carrier-protein] reductase (NADH) (n-C12:0) (EC 1.3.1.9), encoded by DC23_RS02945.
- Dodecanoyl-ACP (n-C12:0ACP) + H+ + Malonyl-[acyl-carrier protein] -> 3-Oxotetradecanoyl-[acyl-carrier protein] + acyl carrier protein + CO2 in the cytosol. 3-oxoacyl-[acyl-carrier-protein] synthase (n-C14:0) (EC 2.3.1.41), encoded by (DC23_RS04285 and DC23_RS04305) or DC23_RS17060.
- 3-Oxotetradecanoyl-[acyl-carrier protein] + H+ + NADPH <-> (R)-3-Hydroxytetradecanoyl-[acyl-carrier protein] + NADP+ in the cytosol. 3-oxoacyl-[acyl-carrier-protein] reductase (n-C14:0) (EC 1.1.1.100), encoded by DC23_RS04295 or DC23_RS05980.
- (R)-3-Hydroxytetradecanoyl-[acyl-carrier protein] -> H2O + trans-Tetradec-2-enoyl-[acyl-carrier protein] in the cytosol. 3-hydroxyacyl-[acyl-carrier-protein] dehydratase (n-C14:0) (EC 4.2.1.59), no gene assigned.
- H+ + NADH + trans-Tetradec-2-enoyl-[acyl-carrier protein] -> Myristoyl-ACP (n-C14:0ACP) + NAD+ in the cytosol. enoyl-[acyl-carrier-protein] reductase (NADH) (n-C14:0) (EC 1.3.1.9), encoded by DC23_RS02945.
- H+ + Malonyl-[acyl-carrier protein] + Myristoyl-ACP (n-C14:0ACP) -> 3-Oxohexadecanoyl-[acyl-carrier protein] + acyl carrier protein + CO2 in the cytosol. 3-oxoacyl-[acyl-carrier-protein] synthase (n-C16:0) (EC 2.3.1.41), encoded by (DC23_RS04305 and DC23_RS04285) or DC23_RS17060.
- 3-Oxohexadecanoyl-[acyl-carrier protein] + H+ + NADPH <-> R-3-hydroxypalmitoyl-[acyl-carrier protein] + NADP+ in the cytosol. 3-oxoacyl-[acyl-carrier-protein] reductase (n-C16:0) (EC 1.1.1.100), encoded by DC23_RS04295 or DC23_RS05980.
- R-3-hydroxypalmitoyl-[acyl-carrier protein] -> H2O + trans-Hexadec-2-enoyl-[acyl-carrier protein] in the cytosol. 3-hydroxyacyl-[acyl-carrier-protein] dehydratase (n-C16:0) (EC 4.2.1.59), no gene assigned.
- H+ + NADH + trans-Hexadec-2-enoyl-[acyl-carrier protein] -> NAD+ + Palmitoyl-ACP (n-C16:0ACP) in the cytosol. enoyl-[acyl-carrier-protein] reductase (NADH) (n-C16:0) (EC 1.3.1.9), encoded by DC23_RS02945.
- H+ + Malonyl-[acyl-carrier protein] + Palmitoyl-ACP (n-C16:0ACP) -> 3-Oxooctadecanoyl-[acyl-carrier protein] + acyl carrier protein + CO2 in the cytosol. 3-oxoacyl-[acyl-carrier-protein] synthase (n-C18:0) (EC 2.3.1.41), encoded by DC23_RS04305 and DC23_RS04285.
- 3-Oxooctadecanoyl-[acyl-carrier protein] + H+ + NADPH <-> (R)-3-Hydroxyoctadecanoyl-[acyl-carrier protein] + NADP+ in the cytosol. 3-oxoacyl-[acyl-carrier-protein] reductase (n-C18:0) (EC 1.1.1.100), encoded by DC23_RS04295 or DC23_RS05980.
- (R)-3-Hydroxyoctadecanoyl-[acyl-carrier protein] -> H2O + trans-octadec-2-enoyl-[acyl-carrier protein] in the cytosol. 3-hydroxyacyl-[acyl-carrier-protein] dehydratase (n-C18:0) (EC 4.2.1.59), no gene assigned.
- H+ + NADH + trans-octadec-2-enoyl-[acyl-carrier protein] -> NAD+ + Octadecanoyl-ACP (n-C18:0ACP) in the cytosol. enoyl-[acyl-carrier-protein] reductase (NADH) (n-C18:0) (EC 1.3.1.9), encoded by DC23_RS02945.

Genes: DC23_RS05980, DC23_RS04295, DC23_RS04305, DC23_RS04285, DC23_RS17060, DC23_RS02945, DC23_RS16980, DC23_RS01390, DC23_RS23110, DC23_RS20985

Subsystem: Fatty acid synthesis